One subsystem of Leptolyngbya_sp.O-77 (paromita98/RECONSTRUCTION-OF-GENOME-SCALE-METABOLIC-MODEL), a genome-scale metabolic model of an organism or community that the file does not name: 58 reactions and 13 genes.

1. 2,5-dioxopentanoate:NADP+ 5-oxidoreductase, EC 1.2.1.26
   H2O + NADP + 2,5-Dioxopentanoate <-> 2 H+ + 2-Oxoglutarate + NADPH  (cytosol)
   Genes: NZ_AP017367_1_1610147_1608759 or NZ_AP017367_1_2937659_2939098 or NZ_AP017367_1_3377048_3378463 or NZ_AP017367_1_3406301_3404772 or NZ_AP017367_1_834829_833447
   KEGG R00264; MetaNetX MNXR106443

2. Ethanol:NAD+ oxidoreductase, EC 1.1.1.1
   NAD + Ethanol <-> H+ + NADH + Acetaldehyde  (cytosol)
   Genes: NZ_AP017367_1_4647411_4644808
   KEGG R00754; MetaNetX MNXR95725

3. Acetaldehyde:NAD+ oxidoreductase, EC 1.2.1.5
   H2O + NAD + Acetaldehyde -> 2 H+ + NADH + Acetate  (cytosol)
   Genes: NZ_AP017367_1_1610147_1608759 or NZ_AP017367_1_2937653_2939086 or NZ_AP017367_1_3377051_3378466 or NZ_AP017367_1_3406301_3404772 or NZ_AP017367_1_834829_833447
   KEGG R00710; MetaNetX MNXR95749

4. 3-aminopropanal:NAD+ oxidoreductase, EC 1.2.1.5
   2 H+ + NADH + beta-Alanine <-> H2O + NAD + 3-Aminopropanal  (cytosol)
   Genes: NZ_AP017367_1_1610147_1608759 or NZ_AP017367_1_2937653_2939086 or NZ_AP017367_1_3377051_3378466 or NZ_AP017367_1_3406301_3404772 or NZ_AP017367_1_834844_833453
   KEGG R00904; MetaNetX MNXR95748

5. Glycerol:NAD+ oxidoreductase, EC 1.1.1.1
   NAD + Glycerol <-> H+ + NADH + D-Glyceraldehyde  (cytosol)
   Genes: NZ_AP017367_1_4647411_4644808
   KEGG R01036; MetaNetX MNXR95709

6. D-Glyceraldehyde:NAD+ oxidoreductase, EC 1.2.1.3, 1.1.1.70
   H2O + NAD + D-Glyceraldehyde -> 2 H+ + NADH + Glycerate  (cytosol)
   Genes: NZ_AP017367_1_1610147_1608759 or NZ_AP017367_1_2937653_2939086 or NZ_AP017367_1_3377048_3378463 or NZ_AP017367_1_3406301_3404772 or NZ_AP017367_1_834829_833447
   KEGG R01752; MetaNetX MNXR100310

7. 4-Aminobutyraldehyde:NAD+ oxidoreductase, EC 1.2.1.3, 1.1.1.70
   H2O + NADP + 4-Aminobutanal -> 2 H+ + NADPH + GABA  (cytosol)
   Genes: NZ_AP017367_1_1610147_1608759 or NZ_AP017367_1_2937653_2939086 or NZ_AP017367_1_3377048_3378463 or NZ_AP017367_1_3406301_3404772 or NZ_AP017367_1_834829_833447
   KEGG R01986; MetaNetX MNXR94991

8. Retinol:NAD+ oxidoreductase, EC 1.1.1.1
   NAD + Retinol <-> H+ + NADH + Retinal  (cytosol)
   Genes: NZ_AP017367_1_4647411_4644808
   KEGG R02124; MetaNetX MNXR103439

9. Tryptamine:oxygen oxidoreductase(deaminating)(flavin-containing), EC 1.4.3.22
   H2O + O2 + Tryptamine -> NH3 + H2O2 + Indoleacetaldehyde  (cytosol)
   Genes: NZ_AP017367_1_2337807_2335879 or NZ_AP017367_1_3913643_3914974
   KEGG R02173; MetaNetX MNXR104952

10. Indole-3-acetaldehyde:NAD+ oxidoreductase, EC 1.2.1.3, 1.1.1.70
   H2O + NAD + Indoleacetaldehyde <-> 2 H+ + NADH + Indoleacetate  (cytosol)
   Genes: NZ_AP017367_1_1610147_1608759 or NZ_AP017367_1_2937653_2939086 or NZ_AP017367_1_3377048_3378463 or NZ_AP017367_1_3406301_3404772 or NZ_AP017367_1_834829_833447
   KEGG R02678; MetaNetX MNXR95744

11. Propane-1,3-diol:NAD+ 1-oxidoreductase, EC 1.1.1.1
   H+ + NADH + Propanal <-> NAD + Optal  (cytosol)
   Genes: NZ_AP017367_1_4647411_4644808
   KEGG R02377; MetaNetX MNXR95727

12. Tyramine:oxygen oxidoreductase(deaminating)(flavin-containing), EC 1.4.3.21, 1.4.3.4, 1.4.3.9
   H2O + O2 + Tyramine -> NH3 + H2O2 + 4-Hydroxyphenylacetaldehyde  (cytosol)
   Genes: NZ_AP017367_1_2337807_2335879 or NZ_AP017367_1_3913643_3914974
   KEGG R02382; MetaNetX MNXR104996

13. 4-Hydroxyphenylethanol:NAD+ oxidoreductase, EC 1.1.1.1
   NAD + Tyrosol <-> H+ + NADH + 4-Hydroxyphenylacetaldehyde  (cytosol)
   Genes: NZ_AP017367_1_4647411_4644808
   KEGG R04304; MetaNetX MNXR108795

14. Aminoacetone:oxygen oxidoreductase(deaminating)(flavin-containing), EC 1.4.3.21, 1.4.3.4, 1.4.3.9
   H2O + O2 + Aminoacetone -> NH3 + 2-Oxopropanal + H2O2  (cytosol)
   Genes: NZ_AP017367_1_2337807_2335879 or NZ_AP017367_1_3913643_3914974
   KEGG R02529; MetaNetX MNXR95149

15. 4-[(1R)-2-Amino-1-hydroxyethyl]-1,2-benzenediol:oxygen oxidoreductase(deaminating)(flavin-containing), EC 1.4.3.21, 1.4.3.4, 1.4.3.9
   H2O + O2 + Arterenol -> NH3 + H2O2 + 3,4-Dihydroxymandelaldehyde  (cytosol)
   Genes: NZ_AP017367_1_2337807_2335879 or NZ_AP017367_1_3913643_3914974
   KEGG R02532; MetaNetX MNXR94988

16. 3,4-Dihydroxyphenylethyleneglycol:NAD+ oxidoreductase, EC 1.1.1.1
   NAD + 3,4-Dihydroxyphenylethyleneglycol <-> H+ + NADH + 3,4-Dihydroxymandelaldehyde  (cytosol)
   Genes: NZ_AP017367_1_4647411_4644808
   KEGG R04880; MetaNetX MNXR94833

17. 3,4-Dihydroxymandelaldehyde:NAD+ oxidoreductase, EC 1.2.1.5
   H2O + NAD + 3,4-Dihydroxymandelaldehyde <-> 2 H+ + NADH + Dihydroxymandelic acid  (cytosol)
   Genes: NZ_AP017367_1_1610147_1608759 or NZ_AP017367_1_2937653_2939086 or NZ_AP017367_1_3377051_3378466 or NZ_AP017367_1_3406301_3404772 or NZ_AP017367_1_834829_833447
   KEGG R04882; MetaNetX MNXR109188

18. 4-aminobutanal:NAD+ 1-oxidoreductase, EC 1.2.1.19, 1.5.1.35
   H2O + NAD + 4-Aminobutanal -> 2 H+ + NADH + GABA  (cytosol)
   Genes: NZ_AP017367_1_1610147_1608759 or NZ_AP017367_1_2937653_2939086 or NZ_AP017367_1_3377048_3378463 or NZ_AP017367_1_3406301_3404772 or NZ_AP017367_1_834844_833453
   KEGG R02549; MetaNetX MNXR95191

19. Phenylethylalcohol:NAD+ oxidoreductase, EC 1.1.1.1
   NAD + 2-phenylethanol <-> H+ + NADH + alpha-Tolualdehyde  (cytosol)
   Genes: NZ_AP017367_1_4647411_4644808
   KEGG R02611; MetaNetX MNXR95722

20. Phenethylamine:oxygen oxidoreductase (deaminating), EC 1.4.3.21, 1.4.3.4, 1.4.3.9
   H2O + O2 + Phenethylamine -> NH3 + H2O2 + alpha-Tolualdehyde  (cytosol)
   Genes: NZ_AP017367_1_2337807_2335879 or NZ_AP017367_1_3913643_3914974
   KEGG R02613; MetaNetX MNXR102461

21. 5-Hydroxytryptamine:oxygen oxidoreductase(deaminating)(flavin-containing), EC 1.4.3.21, 1.4.3.4, 1.4.3.9
   H2O + O2 + Serotonin -> NH3 + H2O2 + 5-Hydroxyindoleacetaldehyde  (cytosol)
   Genes: NZ_AP017367_1_2337807_2335879 or NZ_AP017367_1_3913643_3914974
   KEGG R02908; MetaNetX MNXR95082

22. 5-Hydroxyindoleacetaldehyde:NAD+ oxidoreductase, EC 1.2.1.3, 1.1.1.70
   H2O + NAD + 5-Hydroxyindoleacetaldehyde <-> 2 H+ + NADH + 5-Hydroxyindoleacetate  (cytosol)
   Genes: NZ_AP017367_1_1610147_1608759 or NZ_AP017367_1_2937653_2939086 or NZ_AP017367_1_3377048_3378463 or NZ_AP017367_1_3406301_3404772 or NZ_AP017367_1_834829_833447
   KEGG R04903; MetaNetX MNXR109205

23. 4-[(1R)-1-Hydroxy-2-(methylamino)ethyl]-1,2-benzenediol:oxygen oxidoreductase(deaminating)(flavin-containing), EC 1.4.3.21, 1.4.3.4, 1.4.3.9
   H2O + O2 + L-Adrenaline -> H2O2 + Methanamine + 3,4-Dihydroxymandelaldehyde  (cytosol)
   Genes: NZ_AP017367_1_2337807_2335879 or NZ_AP017367_1_3913643_3914974
   KEGG R02919; MetaNetX MNXR107825

24. 2-Propyn-1-al:NAD+ oxidoreductase, EC 1.2.1.3, 1.1.1.70
   H2O + NAD + 2-Propyn-1-al <-> 2 H+ + NADH + Propynoate  (cytosol)
   Genes: NZ_AP017367_1_1610147_1608759 or NZ_AP017367_1_2937653_2939086 or NZ_AP017367_1_3377048_3378463 or NZ_AP017367_1_3406301_3404772 or NZ_AP017367_1_834829_833447
   KEGG R02940; MetaNetX MNXR107839

25. D-Glucuronolactone:NAD+ oxidoreductase, EC 1.2.1.3, 1.1.1.70
   2 H2O + NAD + Glucurone -> 3 H+ + NADH + D-Glucarate  (cytosol)
   Genes: NZ_AP017367_1_1610147_1608759 or NZ_AP017367_1_2937653_2939086 or NZ_AP017367_1_3377048_3378463 or NZ_AP017367_1_3406301_3404772 or NZ_AP017367_1_834829_833447
   KEGG R02957; MetaNetX MNXR95753

26. 4-Trimethylammoniobutanal:NAD+ 1-oxidoreductase, EC 1.2.1.47
   H2O + NAD + 4-Trimethylammoniobutanal <-> 2 H+ + NADH + gamma-butyrobetaine  (cytosol)
   Genes: NZ_AP017367_1_1610186_1608744 or NZ_AP017367_1_2937653_2939086 or NZ_AP017367_1_3377036_3378457 or NZ_AP017367_1_3406301_3404772 or NZ_AP017367_1_834829_833447
   KEGG R03283; MetaNetX MNXR108074

27. (S)-Methylmalonate semialdehyde:NAD+ oxidoreductase, EC 1.2.1.3, 1.1.1.70
   H2O + NAD + 3-Oxo-2-methylpropanoate <-> 2 H+ + NADH + Methylmalonate  (cytosol)
   Genes: NZ_AP017367_1_1610147_1608759 or NZ_AP017367_1_2937653_2939086 or NZ_AP017367_1_3377048_3378463 or NZ_AP017367_1_3406301_3404772 or NZ_AP017367_1_834829_833447

28. N-Acetylputrescine:oxygen oxidoreductase(deaminating)(flavin-containing), EC 1.4.3.21, 1.4.3.4, 1.4.3.9
   H2O + O2 + N-Acetylputrescine -> NH3 + H2O2 + N4-Acetylaminobutanal  (cytosol)
   Genes: NZ_AP017367_1_2337807_2335879 or NZ_AP017367_1_3913643_3914974
   KEGG R04025; MetaNetX MNXR95900

29. N4-Acetylaminobutanal:NAD+ oxidoreductase, EC 1.2.1.3, 1.1.1.70
   H2O + NAD + N4-Acetylaminobutanal <-> 2 H+ + NADH + 4-Acetamidobutanoate  (cytosol)
   Genes: NZ_AP017367_1_1610147_1608759 or NZ_AP017367_1_2937653_2939086 or NZ_AP017367_1_3377048_3378463 or NZ_AP017367_1_3406301_3404772 or NZ_AP017367_1_834829_833447
   KEGG R05050; MetaNetX MNXR101805

30. Imidazole acetaldehyde:NAD+ oxidoreductase, EC 1.2.1.3, 1.1.1.70
   H2O + NAD + Imidazole acetaldehyde <-> 2 H+ + NADH + 4-Imidazoleacetate  (cytosol)
   Genes: NZ_AP017367_1_1610147_1608759 or NZ_AP017367_1_2937653_2939086 or NZ_AP017367_1_3377048_3378463 or NZ_AP017367_1_3406301_3404772 or NZ_AP017367_1_834829_833447
   KEGG R04065; MetaNetX MNXR95745

31. 4-(2-Aminoethyl)-1,2-benzenediol:oxygen oxidoreductase(deaminating)(flavin-containing), EC 1.4.3.21, 1.4.3.4, 1.4.3.9
   H2O + O2 + Dopamine -> NH3 + H2O2 + Protocatechuatealdehyde  (cytosol)
   Genes: NZ_AP017367_1_2337807_2335879 or NZ_AP017367_1_3913643_3914974
   KEGG R04300; MetaNetX MNXR94989

32. 3,4-Dihydroxyphenylacetaldehyde:NAD+ oxidoreductase, EC 1.2.1.5
   H2O + NAD + Protocatechuatealdehyde <-> 2 H+ + NADH + Homoprotocatechuate  (cytosol)
   Genes: NZ_AP017367_1_1610147_1608759 or NZ_AP017367_1_2937653_2939086 or NZ_AP017367_1_3377051_3378466 or NZ_AP017367_1_3406301_3404772 or NZ_AP017367_1_834844_833453
   KEGG R03300; MetaNetX MNXR94831

33. N-Methylhistamine:oxygen oxidoreductase (deaminating) (copper-containing), EC 1.4.3.21, 1.4.3.4, 1.4.3.9
   H2O + O2 + 3-Methylhistamine -> NH3 + H2O2 + Methylimidazoleacetaldehyde  (cytosol)
   Genes: NZ_AP017367_1_2337807_2335879 or NZ_AP017367_1_3913643_3914974
   KEGG R04674; MetaNetX MNXR109037

34. rxn03282, EC 1.1.1.1
   NAD + 5beta-Cholestane-3alpha,7alpha,26-triol <-> H+ + NADH + 3alpha,7alpha-Dihydroxy-5beta-cholestan-26-al  (cytosol)
   Genes: NZ_AP017367_1_4647411_4644808
   KEGG R04805; MetaNetX MNXR109129

35. 3alpha,7alpha-Dihydroxy-5beta-cholestan-26-al:NAD+ oxidoreductase, EC 1.2.1.3, 1.1.1.70
   H2O + NAD + 3alpha,7alpha-Dihydroxy-5beta-cholestan-26-al <-> 2 H+ + NADH + 3alpha,7alpha-Dihydroxy-5beta-cholestanate  (cytosol)
   Genes: NZ_AP017367_1_1610147_1608759 or NZ_AP017367_1_2937653_2939086 or NZ_AP017367_1_3377048_3378463 or NZ_AP017367_1_3406301_3404772 or NZ_AP017367_1_834829_833447
   KEGG R04506; MetaNetX MNXR108934

36. 3-Methoxytyramine:oxygen oxidoreductase (deaminating) (copper-containing), EC 1.4.3.21, 1.4.3.4, 1.4.3.9
   H2O + O2 + 3-Methoxytyramine -> NH3 + H2O2 + 3-Methoxy-4-hydroxyphenylacetaldehyde  (cytosol)
   Genes: NZ_AP017367_1_2337807_2335879 or NZ_AP017367_1_3913643_3914974
   KEGG R04890; MetaNetX MNXR94931

37. L-Normetanephrine:oxygen oxidoreductase (deaminating) (copper-containing), EC 1.4.3.21, 1.4.3.4, 1.4.3.9
   H2O + O2 + L-Normetanephrine -> NH3 + H2O2 + 3-Methoxy-4-hydroxyphenylglycolaldehyde  (cytosol)
   Genes: NZ_AP017367_1_2337807_2335879 or NZ_AP017367_1_3913643_3914974
   KEGG R04893; MetaNetX MNXR109198

38. 3-Methoxy-4-hydroxyphenylglycolaldehyde:NAD+ oxidoreductase, EC 1.2.1.5
   H2O + NAD + 3-Methoxy-4-hydroxyphenylglycolaldehyde <-> 2 H+ + NADH + Vanillylmandelic acid  (cytosol)
   Genes: NZ_AP017367_1_1610147_1608759 or NZ_AP017367_1_2937653_2939086 or NZ_AP017367_1_3377051_3378466 or NZ_AP017367_1_3406301_3404772 or NZ_AP017367_1_834829_833447
   KEGG R04891; MetaNetX MNXR109196

39. L-Metanephrine:oxygen oxidoreductase (deaminating) (flavin-containing), EC 1.4.3.21, 1.4.3.4, 1.4.3.9
   H2O + O2 + L-Metanephrine -> H2O2 + Methanamine + 3-Methoxy-4-hydroxyphenylglycolaldehyde  (cytosol)
   Genes: NZ_AP017367_1_2337807_2335879 or NZ_AP017367_1_3913643_3914974
   KEGG R04894; MetaNetX MNXR109199

40. 3-Hydroxykynurenamine:oxygen oxidoreductase(deaminating)(flavin-containing), EC 1.4.3.21, 1.4.3.4, 1.4.3.9
   O2 + 3-Hydroxykynurenamine -> NH3 + H2O2 + Quinoline-4,8-diol  (cytosol)
   Genes: NZ_AP017367_1_2337807_2335879 or NZ_AP017367_1_3913643_3914974
   KEGG R04907; MetaNetX MNXR94907

41. 5-Hydroxykynurenamine:oxygen oxidoreductase(deaminating)(flavin-containing), EC 1.4.3.21, 1.4.3.4, 1.4.3.9
   O2 + 5-Hydroxykynurenamine -> NH3 + H2O2 + Quinoline-4,6-diol  (cytosol)
   Genes: NZ_AP017367_1_2337807_2335879 or NZ_AP017367_1_3913643_3914974

42. Chloroacetaldehyde:NAD+ oxidoreductase, EC 1.2.1.3, 1.1.1.70
   H2O + NAD + 2-Chloroethanal <-> 2 H+ + NADH + Chloroacetic acid  (cytosol)
   Genes: NZ_AP017367_1_1610147_1608759 or NZ_AP017367_1_2937653_2939086 or NZ_AP017367_1_3377048_3378463 or NZ_AP017367_1_3406301_3404772 or NZ_AP017367_1_834829_833447
   KEGG R05286; MetaNetX MNXR109457

43. 3-Methylbutanol:NAD(P) oxidoreductase, EC 1.1.1.1
   NAD + Isoamyl alcohol <-> H+ + NADH + 3-Methylbutanal  (cytosol)
   Genes: NZ_AP017367_1_4647411_4644808
   MetaNetX MNXR95720

44. Aldehyde:NAD+ oxidoreductase, EC 1.2.1.3, 1.1.1.70
   H2O + NAD + Perillaldehyde <-> 2 H+ + NADH + Perillic acid  (cytosol)
   Genes: NZ_AP017367_1_1610147_1608759 or NZ_AP017367_1_2937653_2939086 or NZ_AP017367_1_3377048_3378463 or NZ_AP017367_1_3406301_3404772 or NZ_AP017367_1_834829_833447
   KEGG R06366; MetaNetX MNXR110183

45. 1-hydroxymethylnaphthalene:NAD+ oxidoreductase, EC 1.1.1.1
   NAD + 1-Naphthalenemethanol <-> H+ + NADH + 1-Naphthaldehyde  (cytosol)
   Genes: NZ_AP017367_1_4647411_4644808
   KEGG R06917; MetaNetX MNXR110642

46. (2-naphthyl)methanol:NAD+ oxidoreductase, EC 1.1.1.1
   NAD + (2-Naphthyl)methanol <-> H+ + NADH + 2-Naphthaldehyde  (cytosol)
   Genes: NZ_AP017367_1_4647411_4644808
   KEGG R06927; MetaNetX MNXR110652

47. Trichloroethanol:NAD+ oxidoreductase, EC 1.1.1.1
   H+ + NADH + Chloral hydrate -> H2O + NAD + Trichloroethanol  (cytosol)
   Genes: NZ_AP017367_1_4647411_4644808
   KEGG R07105; MetaNetX MNXR110813

48. 1-octanal dehydrogenase (NAD+), EC 1.2.1.3, 1.1.1.70
   H2O + NAD + octanal <-> 2 H+ + NADH + octanoate  (cytosol)
   Genes: NZ_AP017367_1_1610147_1608759 or NZ_AP017367_1_2937653_2939086 or NZ_AP017367_1_3377048_3378463 or NZ_AP017367_1_3406301_3404772 or NZ_AP017367_1_834829_833447
   MetaNetX MNXR95760

49. fatty aldehyde dehydrogenase, EC 1.2.1.3, 1.1.1.70
   H2O + NAD + 1-Octanal <-> 2 H+ + NADH + octanoate  (cytosol)
   Genes: NZ_AP017367_1_1610147_1608759 or NZ_AP017367_1_2937653_2939086 or NZ_AP017367_1_3377048_3378463 or NZ_AP017367_1_3406301_3404772 or NZ_AP017367_1_834829_833447

50. alcophosphamide:NAD+ oxidoreductase, EC 1.1.1.1
   H+ + NADH + Aldophosphamide <-> NAD + Alcophosphamide  (cytosol)
   Genes: NZ_AP017367_1_4647411_4644808
   KEGG R08281; MetaNetX MNXR111836

51. 2-phenyl-1,3-propanediol monocarbamate:NAD+ oxidoreductase, EC 1.1.1.1
   NAD + 2-Phenyl-1,3-propanediol monocarbamate <-> H+ + NADH + 3-Carbamoyl-2-phenylpropionaldehyde  (cytosol)
   Genes: NZ_AP017367_1_4647411_4644808
   KEGG R08306; MetaNetX MNXR111858

52. 4-hydroxy-5-phenyltetrahydro-1,3-oxazin-2-one:NAD+ oxidoreductase, EC 1.1.1.1
   NAD + 4-Hydroxy-5-phenyltetrahydro-1,3-oxazin-2-one <-> H+ + NADH + 5-Phenyl-1,3-oxazinane-2,4-dione  (cytosol)
   Genes: NZ_AP017367_1_4647411_4644808
   KEGG R08310; MetaNetX MNXR111862

53. didemethylcitalopram:oxygen oxidoreductase(deaminating)(flavin-containing), EC 1.4.3.21, 1.4.3.4, 1.4.3.9
   H2O + O2 + Didemethylcitalopram -> NH3 + H2O2 + Citalopram aldehyde  (cytosol)
   Genes: NZ_AP017367_1_2337807_2335879 or NZ_AP017367_1_3913643_3914974
   KEGG R08348; MetaNetX MNXR97217

54. Citalopram:oxygen oxidoreductase(deaminating)(flavin-containing), EC 1.4.3.21, 1.4.3.4, 1.4.3.9
   H2O + O2 + Citalopram -> H2O2 + (CH3)2NH + Citalopram aldehyde  (cytosol)
   Genes: NZ_AP017367_1_2337807_2335879 or NZ_AP017367_1_3913643_3914974
   KEGG R08346; MetaNetX MNXR111897

55. Demethylcitalopram:oxygen oxidoreductase(deaminating)(flavin-containing), EC 1.4.3.21, 1.4.3.4, 1.4.3.9
   H2O + O2 + Demethylcitalopram -> H2O2 + Methanamine + Citalopram aldehyde  (cytosol)
   Genes: NZ_AP017367_1_2337807_2335879 or NZ_AP017367_1_3913643_3914974
   KEGG R08347; MetaNetX MNXR111898

56. trans-3-Chloro-2-propene-1-ol:NAD+ oxidoreductase, EC 1.1.1.1
   NAD + trans-3-Chloro-2-propene-1-ol <-> H+ + NADH + 3-Chloroallyl aldehyde  (cytosol)
   Genes: NZ_AP017367_1_4647411_4644808
   KEGG R05233; MetaNetX MNXR109409

57. cis-3-Chloro-2-propene-1-ol:NAD+ oxidoreductase, EC 1.1.1.1
   NAD + cis-3-Chloro-2-propene-1-ol <-> H+ + NADH + cis-3-Chloroallyl aldehyde  (cytosol)
   Genes: NZ_AP017367_1_4647411_4644808
   KEGG R05234; MetaNetX MNXR109410

58. 3-Butyn-1-al:NAD+ oxidoreductase, EC 1.2.1.3, 1.1.1.70
   H2O + NAD + 3-Butyn-1-al <-> 2 H+ + NADH + 3-Butynoate  (cytosol)
   Genes: NZ_AP017367_1_1610147_1608759 or NZ_AP017367_1_2937653_2939086 or NZ_AP017367_1_3377048_3378463 or NZ_AP017367_1_3406301_3404772 or NZ_AP017367_1_834829_833447

Genes: NZ_AP017367_1_1610147_1608759, NZ_AP017367_1_2937659_2939098, NZ_AP017367_1_3377048_3378463, NZ_AP017367_1_3406301_3404772, NZ_AP017367_1_834829_833447, NZ_AP017367_1_2937653_2939086, NZ_AP017367_1_3377051_3378466, NZ_AP017367_1_4647411_4644808, NZ_AP017367_1_834844_833453, NZ_AP017367_1_2337807_2335879, NZ_AP017367_1_3913643_3914974, NZ_AP017367_1_1610186_1608744, NZ_AP017367_1_3377036_3378457

Subsystem: noradrenaline and adrenaline degradation